trehalose degradation I (low osmolarity) in an organism or community that the file does not name
Subsystem of GCA_029023865.1 (dienerlab/2026_strain_course), a genome-scale metabolic model of an organism or community that the file does not name. It holds 39 reactions and 4 genes.

- ATP + D-Fructose -> H+ + ADP + D-fructose-6-phosphate in the cytosol. ATP:D-fructose 6-phosphotransferase (EC 2.7.1.1, 2.7.1.2), encoded by CP118969_1_2260.
- H2O + Trehalose 6-phosphate -> D-Glucose + D-glucose-6-phosphate in the cytosol. alpha,alpha-Trehalose-6-phosphate phosphoglucohydrolase (EC 3.2.1.93), encoded by CP118969_1_740 or CP118969_1_743 or CP118969_1_942.
- D-Glucose + ATP -> H+ + ADP + D-glucose-6-phosphate in the cytosol. ATP:D-glucose 6-phosphotransferase (EC 2.7.1.1, 2.7.1.2), encoded by CP118969_1_2260.
- D-Glucose + ITP -> H+ + D-glucose-6-phosphate + IDP in the cytosol. ITP:D-glucose 6-phosphotransferase (EC 2.7.1.1, 2.7.1.2), encoded by CP118969_1_2260.
- D-Glucose + dATP -> H+ + D-glucose-6-phosphate + dADP in the cytosol. dATP:D-glucose 6-phosphotransferase (EC 2.7.1.1, 2.7.1.2), encoded by CP118969_1_2260.
- D-Fructose + ITP -> H+ + IDP + D-fructose-6-phosphate in the cytosol. ITP:D-fructose 6-phosphotransferase (EC 2.7.1.1, 2.7.1.2), encoded by CP118969_1_2260.
- D-Fructose + dATP -> H+ + D-fructose-6-phosphate + dADP in the cytosol. dATP:D-fructose 6-phosphotransferase (EC 2.7.1.1, 2.7.1.2), encoded by CP118969_1_2260.
- ATP + D-Mannose -> H+ + ADP + D-mannose-6-phosphate in the cytosol. ATP:D-mannose 6-phosphotransferase (EC 2.7.1.1, 2.7.1.2), encoded by CP118969_1_2260.
- ITP + D-Mannose -> H+ + IDP + D-mannose-6-phosphate in the cytosol. ITP:D-mannose 6-phosphotransferase (EC 2.7.1.1, 2.7.1.2), encoded by CP118969_1_2260.
- dATP + D-Mannose -> H+ + D-mannose-6-phosphate + dADP in the cytosol. dATP:D-mannose 6-phosphotransferase (EC 2.7.1.1, 2.7.1.2), encoded by CP118969_1_2260.
- ATP + GLUM -> H+ + ADP + D-Glucosamine phosphate in the cytosol. ATP:D-glucosamine 6-phosphotransferase (EC 2.7.1.1, 2.7.1.2), encoded by CP118969_1_2260.
- ITP + GLUM -> H+ + IDP + D-Glucosamine phosphate in the cytosol. ITP:D-glucosamine 6-phosphotransferase (EC 2.7.1.1, 2.7.1.2), encoded by CP118969_1_2260.
- dATP + GLUM -> H+ + D-Glucosamine phosphate + dADP in the cytosol. dATP:D-glucosamine 6-phosphotransferase (EC 2.7.1.1, 2.7.1.2), encoded by CP118969_1_2260.
- ATP + D-Hexose -> ADP + D-Hexose 6-phosphate in the cytosol. ATP:D-hexose 6-phosphotransferase (EC 2.7.1.1, 2.7.1.2), encoded by CP118969_1_2260.
- ITP + D-Hexose -> IDP + D-Hexose 6-phosphate in the cytosol. ITP:D-hexose 6-phosphotransferase (EC 2.7.1.1, 2.7.1.2), encoded by CP118969_1_2260.
- dATP + D-Hexose -> dADP + D-Hexose 6-phosphate in the cytosol. dATP:D-hexose 6-phosphotransferase (EC 2.7.1.1, 2.7.1.2), encoded by CP118969_1_2260.
- ATP + Sorbitol -> H+ + ADP + Sorbitol 6-phosphate in the cytosol. ATP:D-hexose 6-phosphotransferase (EC 2.7.1.1, 2.7.1.2), encoded by CP118969_1_2260.
- ITP + Sorbitol -> H+ + IDP + Sorbitol 6-phosphate in the cytosol. ITP:D-hexose 6-phosphotransferase (EC 2.7.1.1, 2.7.1.2), encoded by CP118969_1_2260.
- dATP + Sorbitol -> H+ + dADP + Sorbitol 6-phosphate in the cytosol. dATP:D-hexose 6-phosphotransferase (EC 2.7.1.1, 2.7.1.2), encoded by CP118969_1_2260.
- ITP + ALPHA-D-GLUCOSE -> H+ + IDP + 6-O-phosphonato-alpha-D-glucopyranose in the cytosol. ITP:D-glucose 6-phosphotransferase (EC 2.7.1.1, 2.7.1.2), encoded by CP118969_1_2260.
- H2O + Trehalose 6-phosphate -> beta-D-Glucose + beta-D-Glucose 6-phosphate in the cytosol. R06113 (EC 3.2.1.93), encoded by CP118969_1_740 or CP118969_1_743 or CP118969_1_942.
- beta-D-Glucose + ATP -> H+ + ADP + beta-D-Glucose 6-phosphate in the cytosol. ATP:beta-D-glucose 6-phosphotransferase (EC 2.7.1.1, 2.7.1.2), encoded by CP118969_1_2260.
- beta-D-Glucose + ITP -> H+ + IDP + beta-D-Glucose 6-phosphate in the cytosol. ITP:D-glucose 6-phosphotransferase (EC 2.7.1.1, 2.7.1.2), encoded by CP118969_1_2260.
- beta-D-Glucose + dATP -> H+ + dADP + beta-D-Glucose 6-phosphate in the cytosol. dATP:D-glucose 6-phosphotransferase (EC 2.7.1.1, 2.7.1.2), encoded by CP118969_1_2260.
- ATP + D-Fructose -> H+ + ADP + 6-O-phosphonato-beta-D-fructofuranose in the cytosol. ATP:D-fructose 6-phosphotransferase (EC 2.7.1.1, 2.7.1.2), encoded by CP118969_1_2260.
- D-Fructose + ITP -> H+ + IDP + 6-O-phosphonato-beta-D-fructofuranose in the cytosol. ITP:D-fructose 6-phosphotransferase (EC 2.7.1.1, 2.7.1.2), encoded by CP118969_1_2260.
- dATP + ALPHA-D-GLUCOSE -> H+ + dADP + 6-O-phosphonato-alpha-D-glucopyranose in the cytosol. dATP:D-glucose 6-phosphotransferase (EC 2.7.1.1, 2.7.1.2), encoded by CP118969_1_2260.
- D-Fructose + dATP -> H+ + dADP + 6-O-phosphonato-beta-D-fructofuranose in the cytosol. dATP:D-fructose 6-phosphotransferase (EC 2.7.1.1, 2.7.1.2), encoded by CP118969_1_2260.
- ATP + ALPHA-D-MANNOSE -> H+ + ADP + D-mannose-6-phosphate in the cytosol. ATP:D-mannose 6-phosphotransferase (EC 2.7.1.1, 2.7.1.2), encoded by CP118969_1_2260.
- ATP + beta-D-Mannose -> H+ + ADP + D-mannose-6-phosphate in the cytosol. ATP:D-mannose 6-phosphotransferase (EC 2.7.1.1, 2.7.1.2), encoded by CP118969_1_2260.
- ITP + ALPHA-D-MANNOSE -> H+ + IDP + D-mannose-6-phosphate in the cytosol. ITP:D-mannose 6-phosphotransferase (EC 2.7.1.1, 2.7.1.2), encoded by CP118969_1_2260.
- ITP + beta-D-Mannose -> H+ + IDP + D-mannose-6-phosphate in the cytosol. ITP:D-mannose 6-phosphotransferase (EC 2.7.1.1, 2.7.1.2), encoded by CP118969_1_2260.
- dATP + ALPHA-D-MANNOSE -> H+ + D-mannose-6-phosphate + dADP in the cytosol. dATP:D-mannose 6-phosphotransferase (EC 2.7.1.1, 2.7.1.2), encoded by CP118969_1_2260.
- dATP + beta-D-Mannose -> H+ + D-mannose-6-phosphate + dADP in the cytosol. dATP:D-mannose 6-phosphotransferase (EC 2.7.1.1, 2.7.1.2), encoded by CP118969_1_2260.
- ATP + ALPHA-D-GLUCOSE -> H+ + ADP + 6-O-phosphonato-alpha-D-glucopyranose in the cytosol. ATP:alpha-D-glucose 6-phosphotransferase (EC 2.7.1.1, 2.7.1.2), encoded by CP118969_1_2260.
- ATP + beta-D-Glucosamine -> H+ + ADP + D-Glucosamine phosphate in the cytosol. ATP:D-glucosamine 6-phosphotransferase (EC 2.7.1.1, 2.7.1.2), encoded by CP118969_1_2260.
- ITP + beta-D-Glucosamine -> H+ + IDP + D-Glucosamine phosphate in the cytosol. ITP:D-glucosamine 6-phosphotransferase (EC 2.7.1.1, 2.7.1.2), encoded by CP118969_1_2260.
- dATP + beta-D-Glucosamine -> H+ + D-Glucosamine phosphate + dADP in the cytosol. dATP:D-glucosamine 6-phosphotransferase (EC 2.7.1.1, 2.7.1.2), encoded by CP118969_1_2260.
- ATP + FRUCTOSE -> H+ + ADP + 6-O-phosphonato-beta-D-fructofuranose in the cytosol. ATP:D-fructose 6-phosphotransferase (EC 2.7.1.1, 2.7.1.2), encoded by CP118969_1_2260.

Genes: CP118969_1_2260, CP118969_1_740, CP118969_1_743, CP118969_1_942